One subsystem of BiGGr 562_58444, a genome-scale metabolic model of Escherichia coli (genome 562.58444): 9 reactions and 12 genes.
The model file names no subsystems; reactions are grouped by the subsystem or pathway that their identifiers have in BiGG, VMH, KEGG or MetaCyc, so a group may be only a fragment of its pathway.

reaction | equation | compartment | EC | gene rule | PMID
methylglyoxal synthase | glycerone phosphate(2-) → methylglyoxal + phosphate | cytosol | 4.2.3.3 | OFLCJFEN_03104 | -
lactoylglutathione lyase | glutathionate(1-) + methylglyoxal → (R)-S-lactoylglutathionate(1-) | cytosol | 4.4.1.5 | OFLCJFEN_02409 | -
hydroxyacylglutathione hydrolase | H2O + (R)-S-lactoylglutathionate(1-) → glutathionate(1-) + hydron + (R)-lactate | cytosol | 3.1.2.6 | OFLCJFEN_03925 | -
aldose reductase (methylglyoxal) | hydron + methylglyoxal + NADPH(4-) → hydroxyacetone + NADP(3-) | cytosol | 1.1.1, 1.1.1.- | OFLCJFEN_00714 or OFLCJFEN_03930 or OFLCJFEN_02280 or OFLCJFEN_00723 or (OFLCJFEN_03826 and OFLCJFEN_03829) | -
L-Lactaldehyde:NADP+ 1-oxidoreductase | hydron + methylglyoxal + NADPH(4-) → (S)-lactaldehyde + NADP(3-) | cytosol | 1.1.1.283, 1.2.1.49 | - | -
D-Lactaldehyde:NAD+ 1-oxidoreductase | hydron + methylglyoxal + NADH(2-) → (R)-lactaldehyde + NAD(1-) | cytosol | 1.1.1.78, 1.1.1.79 | OFLCJFEN_04825 | -
aldose reductase (methylglyoxal) (nadh) | hydron + methylglyoxal + NADH(2-) → hydroxyacetone + NAD(1-) | cytosol | - | OFLCJFEN_02290 | -
glyoxalase III | H2O + methylglyoxal → hydron + (R)-lactate | cytosol | 4.2.1.130 | OFLCJFEN_01976 | -
Aminoacetone:oxygen oxidoreductase(deaminating)(flavin-containing) | ammonioacetone + H2O + dioxygen → hydrogen peroxide + methylglyoxal + ammonium | cytosol | 1.4.3.21, 1.4.3.4, 1.4.3.6 | - | -

Genes: OFLCJFEN_03104, OFLCJFEN_02409, OFLCJFEN_01976, OFLCJFEN_03925, OFLCJFEN_00714, OFLCJFEN_03930, OFLCJFEN_02280, OFLCJFEN_00723, OFLCJFEN_03826, OFLCJFEN_03829, OFLCJFEN_04825, OFLCJFEN_02290

Subsystem: Methylglyoxal Metabolism